Nucleotide salvage pathway in Escherichia coli NE1487
Subsystem of AGORA2 Escherichia coli NE1487, a genome-scale metabolic model of Escherichia coli NE1487, version 2.01. It holds 4 reactions and 6 genes.

1. Adenine Phosphoribosyltransferase, EC 2.4.2.7, 2.4.2.8
   Adenine + 5-Phospho-alpha-D-ribose 1-diphosphate → AMP + Diphosphate  (cytosol)
   Genes: BF01_RS21590 or WP_001301904.1

2. Guanine Phosphoribosyltransferase, EC 2.4.2.22, 2.4.2.7, 2.4.2.8
   Guanine + 5-Phospho-alpha-D-ribose 1-diphosphate → GMP + Diphosphate  (cytosol)
   Genes: BF01_RS23600 or BF01_RS22945

3. Hypoxanthine Phosphoribosyltransferase (Hypoxanthine), EC 2.4.2.8
   Hypoxanthine + 5-Phospho-alpha-D-ribose 1-diphosphate → IMP + Diphosphate  (cytosol)
   Genes: BF01_RS23600

4. uracil phosphoribosyltransferase, EC 2.4.2.9
   5-Phospho-alpha-D-ribose 1-diphosphate + uracil → Diphosphate + UMP  (cytosol)
   Genes: unknown gene and (WP_001295473.1 or BF01_RS08580)

Genes: BF01_RS21590, WP_001301904.1, BF01_RS23600, BF01_RS22945, WP_001295473.1, BF01_RS08580